Methionine Metabolism in Neisseria elongata subsp glycolytica ATCC 29315
Subsystem of EMBL GEMs Neisseria elongata subsp glycolytica ATCC 29315, a genome-scale metabolic model of Neisseria elongata subsp glycolytica ATCC 29315. It holds 22 reactions and 10 genes.
The model file names no subsystems; reactions are grouped by the subsystem or pathway that their identifiers have in BiGG, VMH, KEGG or MetaCyc, so a group may be only a fragment of its pathway.

- Acetyl-CoA + L-Homoserine <=> CoA + O Acetyl L homoserine in the cytosol. Homoserine O trans acetylase (EC 2.3.1.31), encoded by WP_003772131.1 and WP_040665821.1.
- Hydrogen sulfide + O Acetyl L homoserine => Acetate + H+ + L-Homocysteine in the cytosol. O acetylhomoserine  thiol  lyase (EC 2.5.1.49), encoded by WP_003772945.1 or WP_003775479.1.
- 5-Methyltetrahydrofolate + L-Homocysteine => H+ + L-Methionine + 5,6,7,8-Tetrahydrofolate in the cytosol. Methionine synthase (EC 2.1.1.13), encoded by WP_003771869.1.
- ATP + H2O + L-Methionine => S-Adenosyl-L-methionine + Phosphate + Diphosphate in the cytosol. Methionine adenosyltransferase (EC 2.5.1.6), encoded by WP_003769524.1.
- S-Adenosyl-L-methionine + Cytosine <=> S-Adenosyl-L-homocysteine + H+ + 5-Methylcytosine in the cytosol. Cytosine 5 methyltransferase (EC 2.1.1.37), no gene assigned.
- S-Adenosyl-L-homocysteine + H2O => Adenine + S-Ribosyl-L-homocysteine in the cytosol. S-adenosylhomocysteine nucleosidase (EC 3.2.2.9), encoded by WP_003771717.1.
- S-Ribosyl-L-homocysteine => 4,5-dihydroxy-2,3-pentanedione + L-Homocysteine in the cytosol. S-ribosylhomocysteine cleavage enzyme (EC 4.4.1.21), encoded by WP_003771718.1.
- 4,5-dihydroxy-2,3-pentanedione => (2R,4S)-2-methyl-2,4-dihydroxydihydrofuran-3-one in the cytosol. 4,5-dihydroxy-2,3-pentanedione cyclization (spontaneous), spontaneous (no gene).
- H2O + (2R,4S)-2-methyl-2,4-dihydroxydihydrofuran-3-one => (2R,4S)-2-methyl-2,3,3,4-tetrahydroxytetrahydrofuran in the cytosol. (2R,4S)-2-methyl-2,3,3,4-tetrahydroxytetrahydrofuran synthesis (spontaneous), spontaneous (no gene).
- 5-Methyltetrahydrofolate + L-Homocysteine => L-Methionine + 5,6,7,8-Tetrahydrofolate in the cytosol. METS (EC 2.1.1.13), encoded by WP_003771869.1.
- H2O + L-Methionine => 2-Oxobutanoate + Ammonium + Methanethiol in the cytosol. Methionine g lyase (EC 4.4.1.11), encoded by WP_003772945.1 or WP_041961450.1.
- Hydrogen peroxide + L-Methionine => H2O + L-Methionine Sulfoxide in the cytosol. Methionine oxidation (spontaneous), spontaneous (no gene).
- L-Methionine Sulfoxide + Reduced thioredoxin => H2O + L-Methionine + Oxidized thioredoxin in the cytosol. L-methionine-S-oxide reductase (EC 1.8.4.14), encoded by WP_041961655.1.
- Hydrogen peroxide + L-Methionine => H2O + L-methionine-R-sulfoxide in the cytosol. Methionine oxidation 2 (spontaneous), spontaneous (no gene).
- L-methionine-R-sulfoxide + Reduced thioredoxin => H2O + L-Methionine + Oxidized thioredoxin in the cytosol. L-methionine-R-sulfoxide reductase (EC 1.8.4.14), encoded by WP_041961655.1.
- L-Cysteine + O Acetyl L homoserine => Acetate + L-Cystathionine + H+ in the cytosol. Metb1 (EC 2.5.1.48), encoded by WP_003772945.1.
- L-Cystathionine + H2O => 2-Oxobutanoate + L-Cysteine + Ammonium in the cytosol. Cystathionine g lyase (EC 4.4.1.1), encoded by WP_003772945.1.
- L-Cysteine + O-Succinyl-L-homoserine => L-Cystathionine + H+ + Succinate in the cytosol. O-succinylhomoserine lyase (L-cysteine) (EC 2.5.1.48), encoded by WP_003772945.1 or (WP_003772945.1 and WP_041961450.1).
- L-Cystathionine + H2O => L-Homocysteine + Ammonium + Pyruvate in the cytosol. Cystathionine b-lyase (EC 4.4.1.8), encoded by WP_003772945.1.
- L-Homoserine + Succinyl-CoA => CoA + O-Succinyl-L-homoserine in the cytosol. Homoserine O-succinyltransferase (EC 2.3.1.46), no gene assigned.
- Hydrogen sulfide + O-Succinyl-L-homoserine => H+ + L-Homocysteine + Succinate in the cytosol. O-succinylhomoserine lyase (H2S) (EC 2.5.1.48), encoded by WP_003772945.1.
- H2O + O-Succinyl-L-homoserine => 2-Oxobutanoate + H+ + Ammonium + Succinate in the cytosol. O succinylhomoserine lyase  elimination   reversible (EC 4.2.99.9), encoded by WP_003772945.1 or (WP_003772945.1 and WP_041961450.1).

Genes: WP_003771717.1, WP_003772945.1, WP_003775479.1, WP_003772131.1, WP_040665821.1, WP_003769524.1, WP_041961450.1, WP_003771869.1, WP_041961655.1, WP_003771718.1